Organism: Mus musculus
Category: Metabolite Pathway / Metabolic

## Reactions among these elements
1. Dihydroxyacetone phosphate + NADH => Glycerol 3-phosphate + NAD; catalyst: Glycerol-3-phosphate dehydrogenase [NAD(+)], cytoplasmic (Gpd1)
2. Docosanoyl-CoA + Glycerol 3-phosphate => Coenzyme A + LysoPA(22:0/0:0); catalyst: Glycerol-3-phosphate acyltransferase (Gpam)
3. LysoPA(22:0/0:0) + γ-Linolenoyl-CoA => Coenzyme A + PA(22:0/18:3(6Z,9Z,12Z)); catalyst: 1-Acyl-sn-glycerol-3-phosphate acyltransferase
4. PA(22:0/18:3(6Z,9Z,12Z)) + Water => DG(22:0/18:3(6Z,9Z,12Z)/0:0) + Phosphate; catalyst: Phosphatidate phosphatase
5. DG(22:0/18:3(6Z,9Z,12Z)/0:0) + Docosadienoyl-CoA => TG(22:0/18:3(6Z,9Z,12Z)/22:2(13Z,16Z)) + Coenzyme A; catalyst: Diacylglycerol O-acyltransferase

## Proteins
Glycerol-3-phosphate dehydrogenase [NAD(+)], cytoplasmic (Gpd1, P13707)

## Metabolites
Coenzyme A; DG(22:0/18:3(6Z,9Z,12Z)/0:0); Dihydroxyacetone phosphate; Docosadienoyl-CoA; Docosanoyl-CoA; Glycerol 3-phosphate; Hydrogen Ion; LysoPA(22:0/0:0); NAD; NADH; PA(22:0/18:3(6Z,9Z,12Z)); Phosphate; TG(22:0/18:3(6Z,9Z,12Z)/22:2(13Z,16Z)); Water; γ-Linolenoyl-CoA

## Summary
A triglyceride (TG, triacylglycerol, TAG, or triacylglyceride) is an ester derived from glycerol and three fatty acids. Triglycerides are the main constituents of body fat in humans and other animals, as well as vegetable fat. They are also present in the blood to enable the bidirectional transference of adipose fat and blood glucose from the liver, and are a major component of human skin oils. (Wikipedia) De novo biosynthesis of triglycerides is also known as the phosphatidic acid pathway, and it is mainly associated with the liver and adipose tissue. All membrane-localized enzymes are coloured dark green in the image. First, dihydroxyacetone phosphate (or glycerone phosphate) from glycolysis is used by the cytosolic enzyme glycerol-3-phosphate dehydrogenase [NAD(+)] to synthesize sn-glycerol 3-phosphate. Second, the mitochondrial outer membrane enzyme glycerol-3-phosphate acyltransferase esterifies an acyl-group to the sn-1 position of sn-glycerol 3-phosphate to form 1-acyl-sn-glycerol 3-phosphate (lysophosphatidic acid or LPA). The next three steps are localized to the endoplasmic reticulum membrane. The enzyme 1-acyl-sn-glycerol-3-phosphate acyltransferase converts LPA into phosphatidic acid (1,2-diacyl-sn-glycerol 3-phosphate) by esterifying an acyl-group to the sn-2 position of the glycerol backbone. Next, magnesium-dependent phosphatidate phosphatase catalyzes the conversion of phosphatidic acid into diacylglycerol. Last, the enzyme diacylglycerol O-acyltransferase synthesizes triacylglycerol from diacylglycerol and a fatty acyl-CoA.

## References
PMID 3027100, PMID 3755721, PMID 3015943, PMID 1721057, PMID 16682971, PMID 16141072, PMID 9299423, PMID 14656967, PMID 15367102, PMID 11792863, PMID 11138012, PMID 9789033

Pathway: De Novo Triacylglycerol Biosynthesis TG(22:0/18:3(6Z,9Z,12Z)/22:2(13Z,16Z)) (SMP0134225)